Fructose and mannose metabolism in Lacticaseibacillus zeae DSM 20178 = KCTC 3804
Subsystem of Lactobacillus zeae DSM 20178 = KCTC 3804 (Tjmoutinho/Lactobacillus), a genome-scale metabolic model of Lacticaseibacillus zeae DSM 20178 = KCTC 3804. It holds 11 reactions and 20 genes.
The model file names no subsystems; reactions are grouped by the subsystem or pathway that their identifiers have in BiGG, VMH, KEGG or MetaCyc, so a group may be only a fragment of its pathway.

reaction | equation | compartment | EC | gene rule | PMID
rxn03886_c: D-sorbitol-6-phosphate:NAD 2-oxidoreductase | NAD + Sorbitol 6-phosphate ⇌ NADH + H+ + D-fructose-6-phosphate | cytosol | 1.1.1.140 | (1423816_._3_._peg_._2879 or 1423816_._3_._peg_._2933) or (1423816_._3_._peg_._2879 or 1423816_._3_._peg_._2933) | -
rxn02262_c: ATP:6-deoxy-L-galactose 1-phosphotransferase | ATP + L-Fucose ⇌ ADP + H+ + L-Fucose 1-phosphate | cytosol | 2.7.1.52 | 1423816_._3_._peg_._376 | -
rxn00627_c: ATP:D-fructose 1-phosphotransferase | ATP + D-Fructose ⇌ ADP + H+ + D-fructose-1-phosphate | cytosol | 2.7.1.3 | 1423816_._3_._peg_._3134 | -
rxn01492_c: ATP:D-fructose-1-phosphate 6-phosphotransferase | ATP + D-fructose-1-phosphate ⇌ ADP + H+ + D-fructose-1,6-bisphosphate | cytosol | 2.7.1.56 | ((1423816_._3_._peg_._2514 or 1423816_._3_._peg_._2685 or 1423816_._3_._peg_._2878) and 1423816_._3_._peg_._376) or 1423816_._3_._peg_._2699 | -
rxn01870_c: D-Fructose 1-phosphate D-glyceraldehyde-3-phosphate-lyase | D-fructose-1-phosphate ⇌ Glycerone-phosphate + D-Glyceraldehyde | cytosol | 4.1.2.13 | 1423816_._3_._peg_._1194 or 1423816_._3_._peg_._1684 or 1423816_._3_._peg_._1812 | -
rxn01621_c: L-Rhamnulose-1-phosphate lactaldehyde-lyase | L-Rhamnulose 1-phosphate ⇌ Glycerone-phosphate + L-Lactaldehyde | cytosol | 4.1.2.19 | (1423816_._3_._peg_._1125 or 1423816_._3_._peg_._3149) or (1423816_._3_._peg_._1692 or 1423816_._3_._peg_._2381) | -
rxn02263_c: L-fucose aldose-ketose-isomerase | L-Fucose ⇌ L-Fuculose | cytosol | 5.3.1.25, 5.3.1.3 | 1423816_._3_._peg_._2529 | -
rxn02319_c: ATP:L-fuculose 1-phosphotransferase | ATP + L-Fuculose ⇌ ADP + H+ + L-Fuculose1-phosphate | cytosol | 2.7.1.51 | 1423816_._3_._peg_._2528 | -
rxn01761_c: L-Rhamnose ketol-isomerase | L-Rhamnose ⇌ L-Rhamnulose | cytosol | 5.3.1.14 | 1423816_._3_._peg_._1124 or 1423816_._3_._peg_._1124 | -
rxn02161_c: ATP:L-rhamnulose 1-phosphotransferase | ATP + L-Rhamnulose ⇌ ADP + H+ + L-Rhamnulose 1-phosphate | cytosol | 2.7.1.5 | 1423816_._3_._peg_._1122 | -
rxn01329_c: D-Mannose 6-phosphate 1,6-phosphomutase | D-mannose-6-phosphate ⇌ D-Mannose1-phosphate | cytosol | 5.4.2.8 | 1423816_._3_._peg_._2146 | -

Genes: 1423816_._3_._peg_._2528, 1423816_._3_._peg_._2514, 1423816_._3_._peg_._2685, 1423816_._3_._peg_._2878, 1423816_._3_._peg_._376, 1423816_._3_._peg_._2699, 1423816_._3_._peg_._1122, 1423816_._3_._peg_._2879, 1423816_._3_._peg_._2933, 1423816_._3_._peg_._3134, 1423816_._3_._peg_._1194, 1423816_._3_._peg_._1684, 1423816_._3_._peg_._1812, 1423816_._3_._peg_._2529, 1423816_._3_._peg_._1124, 1423816_._3_._peg_._1125, 1423816_._3_._peg_._3149, 1423816_._3_._peg_._1692, 1423816_._3_._peg_._2381, 1423816_._3_._peg_._2146